Reactions with no subsystem in Rhodoferax saidenbachensis (part 2 of 2)
Subsystem of KBase model GCF_001955715.1, a genome-scale metabolic model of Rhodoferax saidenbachensis. It holds 208 reactions and 203 genes.

101. 4-methyl-3-oxo-pentanoyl-ACP:NADP+ oxidoreductase, EC 1.1.1.0
   NADPH + H+ + 4-methyl-3-oxo-pentanoyl-ACP <-> NADP + 4-methyl-3-hydroxy-pentanoyl-ACP  (cytosol)
   Genes: RS694_RS07920 and RS694_RS15580 and RS694_RS04175 and RS694_RS11640 and RS694_RS17745 and RS694_RS09745 and RS694_RS15290 and RS694_RS18935 and RS694_RS11985 and RS694_RS14610 and RS694_RS09875

102. 4-methyl-3-oxo-hexanoyl-ACP:NADP+ oxidoreductase, EC 1.1.1.0
   NADPH + H+ + 4-methyl-3-oxo-hexanoyl-ACP <-> NADP + 4-methyl-3-hydroxy-hexanoyl-ACP  (cytosol)
   Genes: RS694_RS07920 and RS694_RS15580 and RS694_RS11640 and RS694_RS04175 and RS694_RS15290 and RS694_RS09745 and RS694_RS17745 and RS694_RS18935 and RS694_RS11985 and RS694_RS14610 and RS694_RS09875

103. 4-methyl-3-hydroxy-hexanoyl-ACP hydro-lyase, EC 4.2.1.0
   4-methyl-3-hydroxy-hexanoyl-ACP -> H2O + 4-methyl-trans-hex-2-enoyl-ACP  (cytosol)

104. 4-methyl-trans-hex-2-enoyl-ACP:NAD+ oxidoreductase (A-specific), EC 1.3.1.0
   NADH + H+ + 4-methyl-trans-hex-2-enoyl-ACP -> NAD + 4-methyl-hexanoyl-ACP  (cytosol)
   Genes: RS694_RS10115

105. 4-methyl-hexanoyl-ACP:malonyl-[acyl-carrier-protein] C-acyltransferase (decarboxylating), EC 2.3.1.0
   Malonyl-acyl-carrierprotein- + 4-methyl-hexanoyl-ACP -> CO2 + ACP + 6-methyl-3-oxo-octanoyl-ACP  (cytosol)
   Genes: RS694_RS14620 and RS694_RS14600 and RS694_RS15410

106. 6-methyl-3-oxo-octanoyl-ACP:NADP+ oxidoreductase, EC 1.1.1.0
   NADPH + H+ + 6-methyl-3-oxo-octanoyl-ACP <-> NADP + 6-methyl-3-hydroxy-octanoyl-ACP  (cytosol)
   Genes: RS694_RS07920 and RS694_RS15580 and RS694_RS11640 and RS694_RS04175 and RS694_RS15290 and RS694_RS09745 and RS694_RS17745 and RS694_RS18935 and RS694_RS11985 and RS694_RS14610 and RS694_RS09875

107. 6-methyl-3-hydroxy-octanoyl-ACP hydro-lyase, EC 4.2.1.0
   6-methyl-3-hydroxy-octanoyl-ACP -> H2O + 6-methyl-trans-oct-2-enoyl-ACP  (cytosol)

108. 6-methyl-trans-oct-2-enoyl-ACP:NAD+ oxidoreductase (A-specific), EC 1.3.1.0
   NADH + H+ + 6-methyl-trans-oct-2-enoyl-ACP -> NAD + 6-methyl-octanoyl-ACP  (cytosol)
   Genes: RS694_RS10115

109. 6-methyl-octanoyl-ACP:malonyl-[acyl-carrier-protein] C-acyltransferase (decarboxylating), EC 2.3.1.0
   Malonyl-acyl-carrierprotein- + 6-methyl-octanoyl-ACP -> CO2 + ACP + 8-methyl-3-oxo-decanoyl-ACP  (cytosol)
   Genes: RS694_RS14620 and RS694_RS14600 and RS694_RS15410

110. 8-methyl-3-oxo-decanoyl-ACP:NADP+ oxidoreductase, EC 1.1.1.0
   NADPH + H+ + 8-methyl-3-oxo-decanoyl-ACP <-> NADP + 8-methyl-3-hydroxy-decanoyl-ACP  (cytosol)
   Genes: RS694_RS07920 and RS694_RS15580 and RS694_RS11640 and RS694_RS04175 and RS694_RS15290 and RS694_RS09745 and RS694_RS17745 and RS694_RS18935 and RS694_RS11985 and RS694_RS14610 and RS694_RS09875

111. 8-methyl-3-hydroxy-decanoyl-ACP hydro-lyase, EC 4.2.1.0
   8-methyl-3-hydroxy-decanoyl-ACP -> H2O + 8-methyl-trans-dec-2-enoyl-ACP  (cytosol)

112. 8-methyl-trans-dec-2-enoyl-ACP:NAD+ oxidoreductase (A-specific), EC 1.3.1.0
   NADH + H+ + 8-methyl-trans-dec-2-enoyl-ACP -> NAD + 8-methyl-decanoyl-ACP  (cytosol)
   Genes: RS694_RS10115

113. 8-methyl-decanoyl-ACP:malonyl-[acyl-carrier-protein] C-acyltransferase (decarboxylating), EC 2.3.1.0
   Malonyl-acyl-carrierprotein- + 8-methyl-decanoyl-ACP -> CO2 + ACP + 10-methyl-3-oxo-dodecanoyl-ACP  (cytosol)
   Genes: RS694_RS14620 and RS694_RS14600 and RS694_RS15410

114. 10-methyl-3-oxo-dodecanoyl-ACP:NADP+ oxidoreductase, EC 1.1.1.0
   NADPH + H+ + 10-methyl-3-oxo-dodecanoyl-ACP <-> NADP + 10-methyl-3-hydroxy-dodecanoyl-ACP  (cytosol)
   Genes: RS694_RS07920 and RS694_RS15580 and RS694_RS04175 and RS694_RS11640 and RS694_RS17745 and RS694_RS09745 and RS694_RS15290 and RS694_RS18935 and RS694_RS11985 and RS694_RS14610 and RS694_RS09875

115. 10-methyl-3-hydroxy-dodecanoyl-ACP hydro-lyase, EC 4.2.1.0
   10-methyl-3-hydroxy-dodecanoyl-ACP -> H2O + 10-methyl-trans-dodec-2-enoyl-ACP  (cytosol)

116. 10-methyl-trans-dodec-2-enoyl-ACP:NAD+ oxidoreductase (A-specific), EC 1.3.1.0
   NADH + H+ + 10-methyl-trans-dodec-2-enoyl-ACP -> NAD + 10-methyl-dodecanoyl-ACP  (cytosol)
   Genes: RS694_RS10115

117. 10-methyl-dodecanoyl-ACP:malonyl-[acyl-carrier-protein] C-acyltransferase (decarboxylating), EC 2.3.1.0
   Malonyl-acyl-carrierprotein- + 10-methyl-dodecanoyl-ACP -> CO2 + ACP + 12-methyl-3-oxo-tetra-decanoyl-ACP  (cytosol)
   Genes: RS694_RS14620 and RS694_RS14600 and RS694_RS15410

118. 12-methyl-3-oxo-tetra-decanoyl-ACP:NADP+ oxidoreductase, EC 1.1.1.0
   NADPH + H+ + 12-methyl-3-oxo-tetra-decanoyl-ACP <-> NADP + 12-methyl-3-hydroxy-tetra-decanoyl-ACP  (cytosol)
   Genes: RS694_RS15580 and RS694_RS07920 and RS694_RS11640 and RS694_RS04175 and RS694_RS15290 and RS694_RS09745 and RS694_RS17745 and RS694_RS18935 and RS694_RS11985 and RS694_RS14610 and RS694_RS09875

119. 12-methyl-3-hydroxy-tetra-decanoyl-ACP hydro-lyase, EC 4.2.1.0
   12-methyl-3-hydroxy-tetra-decanoyl-ACP -> H2O + 12-methyl-trans-tetra-dec-2-enoyl-ACP  (cytosol)

120. 12-methyl-trans-tetra-dec-2-enoyl-ACP:NAD+ oxidoreductase (A-specific), EC 1.3.1.0
   NADH + H+ + 12-methyl-trans-tetra-dec-2-enoyl-ACP -> NAD + 12-methyl-tetra-decanoyl-ACP  (cytosol)
   Genes: RS694_RS10115

121. 12-methyl-tetra-decanoyl-ACP:malonyl-[acyl-carrier-protein] C-acyltransferase (decarboxylating), EC 2.3.1.0
   Malonyl-acyl-carrierprotein- + 12-methyl-tetra-decanoyl-ACP -> CO2 + ACP + 14-methyl-3-oxo-hexa-decanoyl-ACP  (cytosol)
   Genes: RS694_RS14620 and RS694_RS14600 and RS694_RS15410

122. 14-methyl-3-oxo-hexa-decanoyl-ACP:NADP+ oxidoreductase, EC 1.1.1.0
   NADPH + H+ + 14-methyl-3-oxo-hexa-decanoyl-ACP <-> NADP + 14-methyl-3-hydroxy-hexa-decanoyl-ACP  (cytosol)
   Genes: RS694_RS07920 and RS694_RS15580 and RS694_RS11640 and RS694_RS04175 and RS694_RS15290 and RS694_RS09745 and RS694_RS17745 and RS694_RS18935 and RS694_RS11985 and RS694_RS14610 and RS694_RS09875

123. 14-methyl-3-hydroxy-hexa-decanoyl-ACP hydro-lyase, EC 4.2.1.0
   14-methyl-3-hydroxy-hexa-decanoyl-ACP -> H2O + 14-methyl-trans-hexa-dec-2-enoyl-ACP  (cytosol)

124. 14-methyl-trans-hexa-dec-2-enoyl-ACP:NAD+ oxidoreductase (A-specific), EC 1.3.1.0
   NADH + H+ + 14-methyl-trans-hexa-dec-2-enoyl-ACP -> NAD + 14-methyl-hexa-decanoyl-ACP  (cytosol)
   Genes: RS694_RS10115

125. citrate hydroxymutase, EC 4.2.1.3
   Citrate <-> Isocitrate  (cytosol)
   Genes: RS694_RS06405 and RS694_RS13410

126. DNA replication
   -> DNA replication  (cytosol)
   Genes: RS694_RS06500 and RS694_RS02540 and RS694_RS18905 and RS694_RS00005 and RS694_RS12355 and RS694_RS15705 and RS694_RS12880 and RS694_RS10540 and RS694_RS09705 and RS694_RS13105 and RS694_RS18790 and RS694_RS09715 and RS694_RS11380 and RS694_RS06700 and RS694_RS13495 and RS694_RS00015 and RS694_RS00010 and RS694_RS13505 and RS694_RS07430

127. rxn12008, EC 2.5.1.-
   Isopentenyldiphosphate + all-trans-Heptaprenyl diphosphate -> PPi + H+ + Farnesylfarnesylgeraniol  (cytosol)
   Genes: RS694_RS16030

128. aminopeptidase, EC 3.4.13.18
   H2O + gly-asp-L <-> Glycine + L-Aspartate  (cytosol)
   Genes: (RS694_RS09740 and RS694_RS08055) or RS694_RS10075 or RS694_RS05100

129. Gly-Phe aminopeptidase, EC 3.4.11.2
   H2O + Gly-Phe <-> Glycine + L-Phenylalanine  (cytosol)
   Genes: (RS694_RS09740 and RS694_RS08055) or RS694_RS10075 or RS694_RS05100

130. aminopeptidase, EC 3.4.13.18
   H2O + L-alanylglycine <-> Glycine + L-Alanine  (cytosol)
   Genes: (RS694_RS09740 and RS694_RS08055) or RS694_RS10075 or RS694_RS05100

131. Gly-Try aminopeptidase, EC 3.4.11.2
   H2O + Gly-Tyr <-> Glycine + L-Tyrosine  (cytosol)
   Genes: (RS694_RS09740 and RS694_RS08055) or RS694_RS10075 or RS694_RS05100

132. aminopeptidase, EC 3.4.13.18
   H2O + Gly-Gln <-> Glycine + L-Glutamine  (cytosol)
   Genes: (RS694_RS09740 and RS694_RS08055) or RS694_RS10075 or RS694_RS05100

133. Gly-Cys aminopeptidase, EC 3.4.11.2
   H2O + Gly-Cys <-> Glycine + L-Cysteine  (cytosol)
   Genes: (RS694_RS09740 and RS694_RS08055) or RS694_RS10075 or RS694_RS05100

134. methionyl aminopeptidase
   H2O + gly-glu-L <-> L-Glutamate + Glycine  (cytosol)
   Genes: (RS694_RS09740 and RS694_RS08055) or RS694_RS10075 or RS694_RS05100

135. 10-Formyltetrahydrofolate:L-glutamate ligase (ADP-forming), EC 6.3.2.12, 6.3.2.17
   ATP + L-Glutamate + 10-Formyltetrahydrofolate -> ADP + Phosphate + H+ + 10-Formyl-THF-L-glutamate  (cytosol)
   Genes: RS694_RS05245

136. methionyl aminopeptidase
   H2O + ala-L-glu-L <-> L-Glutamate + L-Alanine  (cytosol)
   Genes: (RS694_RS09740 and RS694_RS08055) or RS694_RS10075 or RS694_RS05100

137. 4-Hydroxy-L-glutamate:2-oxoglutarate aminotransferase, EC 2.6.1.23
   2-Oxoglutarate + 4-Hydroxy-L-glutamate <-> L-Glutamate + 4-Hydroxy-2-oxoglutarate  (cytosol)
   Genes: RS694_RS19820 and RS694_RS08655 and RS694_RS10050 and RS694_RS02665 and RS694_RS04920 and RS694_RS02000 and RS694_RS11870

138. gamma-glutamyltranspeptidase family protein, EC 2.3.2.2
   L-Glutamate + H+ + L-3-Cyanoalanine -> H2O + CO2 + gamma-Glutamyl-3-aminopropiononitrile  (cytosol)
   Genes: RS694_RS16600 and RS694_RS12870

139. methionyl aminopeptidase
   H2O + ala-L-Thr-L <-> L-Alanine + L-Threonine  (cytosol)
   Genes: (RS694_RS09740 and RS694_RS08055) or RS694_RS10075 or RS694_RS05100

140. aminopeptidase, EC 3.4.13.18
   H2O + Ala-Gln <-> L-Alanine + L-Glutamine  (cytosol)
   Genes: (RS694_RS09740 and RS694_RS08055) or RS694_RS10075 or RS694_RS05100

141. aminopeptidase, EC 3.4.13.18
   H2O + ala-L-asp-L <-> L-Alanine + L-Aspartate  (cytosol)
   Genes: (RS694_RS09740 and RS694_RS08055) or RS694_RS10075 or RS694_RS05100

142. aminopeptidase, EC 3.4.13.18
   H2O + Ala-His <-> L-Alanine + L-Histidine  (cytosol)
   Genes: (RS694_RS09740 and RS694_RS08055) or RS694_RS10075 or RS694_RS05100

143. methionyl aminopeptidase
   H2O + H+ + met-L-ala-L <-> L-Alanine + L-Methionine  (cytosol)
   Genes: (RS694_RS09740 and RS694_RS08055) or RS694_RS10075 or RS694_RS05100

144. aminopeptidase, EC 3.4.13.18
   H2O + Gly-Met <-> Glycine + L-Methionine  (cytosol)
   Genes: (RS694_RS09740 and RS694_RS08055) or RS694_RS10075 or RS694_RS05100

145. Gly-Leu aminopeptidase, EC 3.4.11.2
   H2O + Gly-Leu <-> Glycine + L-Leucine  (cytosol)
   Genes: (RS694_RS09740 and RS694_RS08055) or RS694_RS10075 or RS694_RS05100

146. methionyl aminopeptidase
   H2O + gly-asn-L <-> Glycine + L-Asparagine  (cytosol)
   Genes: (RS694_RS09740 and RS694_RS08055) or RS694_RS10075 or RS694_RS05100

147. L-phenylalanine,tetrahydrobiopterin:oxygen oxidoreductase(4-hydroxylating), EC 1.14.16.1
   O2 + L-Phenylalanine + Tetrahydrobiopterin -> L-Tyrosine + 4a-Hydroxytetrahydrobiopterin  (cytosol)
   Genes: RS694_RS08845

148. NAD kinase (dTTP), EC 2.7.1.23
   NAD + TTP <-> NADP + H+ + dTDP  (cytosol)
   Genes: RS694_RS04350

149. methionyl aminopeptidase
   H2O + gly-pro-L -> Glycine + L-Proline  (cytosol)
   Genes: (RS694_RS09740 and RS694_RS08055) or RS694_RS10075 or RS694_RS05100

150. (S)-2-methylbutanoyl-CoA:oxygen 2,3-oxidoreductase, EC 1.3.99.2
   O2 + 2 2-Methylbutyryl-CoA -> 2 H2O + 2 Tiglyl-CoA  (cytosol)
   Genes: (RS694_RS17510 and RS694_RS11095) or (RS694_RS03285 and RS694_RS10270)

151. FACOAL150(anteiso), EC 6.2.1.3
   ATP + CoA + fa4 -> PPi + AMP + fa4coa  (cytosol)
   Genes: RS694_RS17485 and RS694_RS17885 and RS694_RS05955 and RS694_RS18870 and RS694_RS07785 and RS694_RS09915 and RS694_RS18455 and RS694_RS15435 and RS694_RS14185

152. NCAIR synthetase and NCAIR mutase
   ATP + H2CO3 + AIR -> ADP + Phosphate + H+ + 5'-Phosphoribosyl-4-carboxy-5-aminoimidazole  (cytosol)
   Genes: RS694_RS19160 and RS694_RS19165

153. FMN-dependent monooxygenase (hexanesulfonate)
   O2 + FMNH2 + hexanesulfonate -> H2O + FMN + H+ + Sulfite + hexanal  (cytosol)
   Genes: RS694_RS00640

154. 14-methyl-trans-pentadec-2-enoyl-ACP:NAD+ oxidoreductase (A-specific), EC 1.3.1.0
   NADH + H+ + 14-methyl-trans-pentadec-2-enoyl-ACP -> NAD + 14-methyl-pentadecanoyl-ACP  (cytosol)
   Genes: RS694_RS10115

155. Acetyl-CoA:carbon-dioxide ligase (ADP-forming), EC 6.4.1.2
   Acetyl-CoA + Carboxybiotin-carboxyl-carrier protein -> Malonyl-CoA + Holo-[carboxylase]  (cytosol)
   Genes: RS694_RS12210 and RS694_RS06295

156. 10-methyl-trans-undec-2-enoyl-ACP:NAD+ oxidoreductase (A-specific), EC 1.3.1.0
   NADH + H+ + 10-methyl-trans-undec-2-enoyl-ACP -> NAD + 10-methyl-undecanoyl-ACP  (cytosol)
   Genes: RS694_RS10115

157. 10-methyl-undecanoyl-ACP:malonyl-[acyl-carrier-protein] C-acyltransferase (decarboxylating), EC 2.3.1.0
   Malonyl-acyl-carrierprotein- + 10-methyl-undecanoyl-ACP -> CO2 + ACP + 12-methyl-3-oxo-tridecanoyl-ACP  (cytosol)
   Genes: RS694_RS14620 and RS694_RS14600 and RS694_RS15410

158. 12-methyl-3-oxo-tridecanoyl-ACP:NADP+ oxidoreductase, EC 1.1.1.0
   NADPH + H+ + 12-methyl-3-oxo-tridecanoyl-ACP <-> NADP + 12-methyl-3-hydroxy-tridecanoyl-ACP  (cytosol)
   Genes: RS694_RS15580 and RS694_RS07920 and RS694_RS11640 and RS694_RS04175 and RS694_RS15290 and RS694_RS09745 and RS694_RS17745 and RS694_RS18935 and RS694_RS11985 and RS694_RS14610 and RS694_RS09875

159. 6-methyl-trans-hept-2-enoyl-ACP:NAD+ oxidoreductase (A-specific), EC 1.3.1.0
   NADH + H+ + 6-methyl-trans-hept-2-enoyl-ACP -> NAD + 6-methyl-heptanoyl-ACP  (cytosol)
   Genes: RS694_RS10115

160. 6-methyl-heptanoyl-ACP:malonyl-[acyl-carrier-protein] C-acyltransferase (decarboxylating), EC 2.3.1.0
   Malonyl-acyl-carrierprotein- + 6-methyl-heptanoyl-ACP -> CO2 + ACP + 8-methyl-3-oxo-nonanoyl-ACP  (cytosol)
   Genes: RS694_RS14620 and RS694_RS14600 and RS694_RS15410

161. 8-methyl-3-oxo-nonanoyl-ACP:NADP+ oxidoreductase, EC 1.1.1.0
   NADPH + H+ + 8-methyl-3-oxo-nonanoyl-ACP <-> NADP + 8-methyl-3-hydroxy-nonanoyl-ACP  (cytosol)
   Genes: RS694_RS07920 and RS694_RS15580 and RS694_RS11640 and RS694_RS04175 and RS694_RS15290 and RS694_RS09745 and RS694_RS17745 and RS694_RS18935 and RS694_RS11985 and RS694_RS14610 and RS694_RS09875

162. guanylate kinase (GMP:dATP)
   H+ + dATP + GMP <-> GDP + dADP  (cytosol)
   Genes: RS694_RS04445

163. RNA transcription
   -> RNA transcription  (cytosol)
   Genes: RS694_RS12885 and RS694_RS06445 and RS694_RS02440 and RS694_RS09995 and RS694_RS14555 and RS694_RS17950 and RS694_RS02445 and RS694_RS10145 and RS694_RS18295 and RS694_RS20185 and RS694_RS03675

164. Ferrocytochrome-c:oxygen oxidoreductase, EC 1.7.2.1, 1.9.3.1
   O2 + 4 H+ + 4 Cytochrome c2+ <-> 2 H2O + 4 Cytochrome c3+  (cytosol)
   Genes: RS694_RS16715 or RS694_RS07820 or RS694_RS16710 or RS694_RS07815 or RS694_RS07810 or RS694_RS07805 or RS694_RS16695

165. aldehyde dehydrogenase (aminoacetaldehyde, NAD)
   H2O + NAD + Aminoacetaldehyde -> NADH + Glycine + 2 H+  (cytosol)
   Genes: RS694_RS08970 and RS694_RS00240 and RS694_RS18955 and RS694_RS16635

166. aminopeptidase, EC 3.4.13.18
   H2O + Ala-Leu -> L-Alanine + L-Leucine  (cytosol)
   Genes: (RS694_RS09740 and RS694_RS08055) or RS694_RS10075 or RS694_RS05100

167. FACOAL170(anteiso), EC 6.2.1.3
   ATP + CoA + fa12 -> PPi + AMP + fa12coa  (cytosol)
   Genes: RS694_RS17485 and RS694_RS17885 and RS694_RS05955 and RS694_RS07785 and RS694_RS18870 and RS694_RS09915 and RS694_RS18455 and RS694_RS15435 and RS694_RS14185

168. Protein biosynthesis
   -> Protein biosynthesis  (cytosol)
   Genes: RS694_RS18345 and RS694_RS06450 and RS694_RS07125 and RS694_RS11345 and RS694_RS13135 and RS694_RS18305 and RS694_RS15535 and RS694_RS18355 and RS694_RS18315 and RS694_RS18360 and RS694_RS16020 and RS694_RS02425 and RS694_RS07385 and RS694_RS13980 and RS694_RS09005 and RS694_RS18325 and RS694_RS02185 and RS694_RS18340 and RS694_RS01520 and RS694_RS01515 and RS694_RS08625 and RS694_RS14130 and RS694_RS06435 and RS694_RS01530 and RS694_RS01340 and RS694_RS15145 and RS694_RS01330 and RS694_RS03475 and RS694_RS20190 and RS694_RS18815 and RS694_RS15670 and RS694_RS18290 and RS694_RS12220 and RS694_RS18300 and RS694_RS09020 and RS694_RS18350 and RS694_RS01550 and RS694_RS01480 and RS694_RS02435 and RS694_RS16025 and RS694_RS03210 and RS694_RS15480 and RS694_RS03505 and RS694_RS15150 and RS694_RS15245 and RS694_RS08995 and RS694_RS01500 and RS694_RS18335 and RS694_RS12575 and RS694_RS08630 and RS694_RS01545 and RS694_RS01510 and RS694_RS03470 and RS694_RS01505 and RS694_RS01525 and RS694_RS01485 and RS694_RS15840 and RS694_RS01540 and RS694_RS01335 and RS694_RS18330 and RS694_RS15000 and RS694_RS19230 and RS694_RS06285 and RS694_RS01535 and RS694_RS18310 and RS694_RS09010 and RS694_RS12205 and RS694_RS18370 and RS694_RS08615 and RS694_RS18365 and RS694_RS14630 and RS694_RS05270 and RS694_RS02430 and RS694_RS03205 and RS694_RS09015

169. FMNH2-dependent monooxygenase (butanesulfonate), EC 1.14.14.5
   O2 + FMNH2 + butanesulfonate -> H2O + FMN + H+ + Sulfite + Butanal  (cytosol)
   Genes: RS694_RS00640

170. acyl-CoA dehydrogenase (decanoyl-CoA)
   NADH + H+ + (2E)-Decenoyl-CoA -> NAD + Decanoyl-CoA  (cytosol)
   Genes: RS694_RS11095 and RS694_RS17510

171. 2-Acetolactate methylmutase, EC 5.4.99.3
   ALCTT <-> 2-Oxo-3-hydroxyisovalerate  (cytosol)
   Genes: RS694_RS07575

172. 3-Oxooctodecanoyl-ACP:malonyl-[acyl-carrier-protein] C-acyltransferase (decarboxylating), EC 2.3.1.0
   hexadecanoyl-acp + Malonyl-acyl-carrierprotein- -> CO2 + ACP + 3-Oxooctodecanoyl-ACP  (cytosol)
   Genes: RS694_RS14620 and RS694_RS14600 and RS694_RS15410

173. 3-Hydroxyoctodecanoyl-ACP:NADP+ oxidoreductase, EC 1.1.1.0
   NADPH + H+ + 3-Oxooctodecanoyl-ACP <-> NADP + 3-Hydroxyoctodecanoyl-ACP  (cytosol)
   Genes: RS694_RS15580 and RS694_RS07920 and RS694_RS04175 and RS694_RS11640 and RS694_RS17745 and RS694_RS09745 and RS694_RS15290 and RS694_RS18935 and RS694_RS11985 and RS694_RS14610 and RS694_RS09875

174. rxn04132
   H2O + 5-Hydroxyisourate -> CO2 + H+ + (R)-Allantoin  (cytosol)

175. D-glucose aldose-ketose-isomerase, EC 5.3.1.5
   D-Glucose <-> D-Fructose  (cytosol)
   Genes: RS694_RS01070

176. ATP:D-fructose 6-phosphotransferase, EC 2.7.1.1, 2.7.1.4
   ATP + D-Fructose <-> ADP + H+ + D-fructose-6-phosphate  (cytosol)
   Genes: RS694_RS00405

177. D-glucose-6-phosphate aldose-ketose-isomerase, EC 5.3.1.9
   D-glucose-6-phosphate <-> D-fructose-6-phosphate  (cytosol)
   Genes: RS694_RS04090

178. FACOAL140(ISO), EC 6.2.1.3
   ATP + CoA + fa1 -> PPi + AMP + fa1coa  (cytosol)
   Genes: RS694_RS17485 and RS694_RS17885 and RS694_RS05955 and RS694_RS07785 and RS694_RS18870 and RS694_RS09915 and RS694_RS18455 and RS694_RS15435 and RS694_RS14185

179. 4-methyl-trans-pent-2-enoyl-ACP:NAD+ oxidoreductase (A-specific), EC 1.3.1.0
   NADH + H+ + 4-methyl-trans-pent-2-enoyl-ACP -> NAD + 4-methyl-pentanoyl-ACP  (cytosol)
   Genes: RS694_RS10115

180. 4-methyl-pentanoyl-ACP:malonyl-[acyl-carrier-protein] C-acyltransferase (decarboxylating), EC 2.3.1.0
   Malonyl-acyl-carrierprotein- + 4-methyl-pentanoyl-ACP -> CO2 + ACP + 6-methyl-3-oxo-heptanoyl-ACP  (cytosol)
   Genes: RS694_RS14620 and RS694_RS14600 and RS694_RS15410

181. 6-methyl-3-oxo-heptanoyl-ACP:NADP+ oxidoreductase, EC 1.1.1.0
   NADPH + H+ + 6-methyl-3-oxo-heptanoyl-ACP <-> NADP + 6-methyl-3-hydroxy-heptanoyl-ACP  (cytosol)
   Genes: RS694_RS15580 and RS694_RS07920 and RS694_RS04175 and RS694_RS11640 and RS694_RS17745 and RS694_RS09745 and RS694_RS15290 and RS694_RS18935 and RS694_RS11985 and RS694_RS14610 and RS694_RS09875

182. 12-methyl-trans-tridec-2-enoyl-ACP:NAD+ oxidoreductase (A-specific), EC 1.3.1.0
   NADH + H+ + 12-methyl-trans-tridec-2-enoyl-ACP -> NAD + 12-methyl-tridecanoyl-ACP  (cytosol)
   Genes: RS694_RS10115

183. 12-methyl-tridecanoyl-ACP:malonyl-[acyl-carrier-protein] C-acyltransferase (decarboxylating), EC 2.3.1.0
   Malonyl-acyl-carrierprotein- + 12-methyl-tridecanoyl-ACP -> CO2 + ACP + 14-methyl-3-oxo-pentadecanoyl-ACP  (cytosol)
   Genes: RS694_RS14620 and RS694_RS14600 and RS694_RS15410

184. 14-methyl-3-oxo-pentadecanoyl-ACP:NADP+ oxidoreductase, EC 1.1.1.0
   NADPH + H+ + 14-methyl-3-oxo-pentadecanoyl-ACP <-> NADP + 14-methyl-3-hydroxy-pentadecanoyl-ACP  (cytosol)
   Genes: RS694_RS15580 and RS694_RS07920 and RS694_RS11640 and RS694_RS04175 and RS694_RS15290 and RS694_RS17745 and RS694_RS09745 and RS694_RS18935 and RS694_RS11985 and RS694_RS14610 and RS694_RS09875

185. Glycerone phosphate phosphohydrolase (alkaline optimum), EC 3.1.3.1, 3.1.3.2
   H2O + Glycerone-phosphate -> Phosphate + Glycerone  (cytosol)
   Genes: RS694_RS06535

186. glycerol-3-phosphate: acyl-coa acyltransferase (16:0), EC 2.3.1.15
   H+ + Glycerol-3-phosphate + Palmitoyl-CoA -> CoA + 1-hexadecanoyl-sn-glycerol 3-phosphate  (cytosol)
   Genes: RS694_RS05160 and RS694_RS14625

187. palmitoyl-1-acylglycerol-3-phosphate O-acyltransferase, EC 2.3.1.51
   Palmitoyl-CoA + 1-hexadecanoyl-sn-glycerol 3-phosphate -> CoA + 1,2-dihexadecanoyl-sn-glycerol 3-phosphate  (cytosol)
   Genes: RS694_RS16800 and RS694_RS09575 and RS694_RS07030 and RS694_RS17150

188. FACOAL170(ISO), EC 6.2.1.3
   ATP + CoA + fa11 -> PPi + AMP + fa11coa  (cytosol)
   Genes: RS694_RS17485 and RS694_RS17885 and RS694_RS05955 and RS694_RS18870 and RS694_RS07785 and RS694_RS09915 and RS694_RS18455 and RS694_RS15435 and RS694_RS14185

189. FACOAL150(ISO), EC 6.2.1.3
   ATP + CoA + fa3 -> PPi + AMP + fa3coa  (cytosol)
   Genes: RS694_RS17485 and RS694_RS17885 and RS694_RS05955 and RS694_RS07785 and RS694_RS18870 and RS694_RS09915 and RS694_RS18455 and RS694_RS15435 and RS694_RS14185

190. Dihydrolipoamide:NAD+ oxidoreductase, EC 1.8.1.4
   NAD + Dihydrolipoamide <-> NADH + H+ + Lipoamide  (cytosol)
   Genes: RS694_RS11420 or RS694_RS11705

191. 8-methyl-trans-non-2-enoyl-ACP:NAD+ oxidoreductase (A-specific), EC 1.3.1.0
   NADH + H+ + 8-methyl-trans-non-2-enoyl-ACP -> NAD + 8-methyl-nonanoyl-ACP  (cytosol)
   Genes: RS694_RS10115

192. 8-methyl-nonanoyl-ACP:malonyl-[acyl-carrier-protein] C-acyltransferase (decarboxylating), EC 2.3.1.0
   Malonyl-acyl-carrierprotein- + 8-methyl-nonanoyl-ACP -> CO2 + ACP + 10-methyl-3-oxo-undecanoyl-ACP  (cytosol)
   Genes: RS694_RS14620 and RS694_RS14600 and RS694_RS15410

193. 10-methyl-3-oxo-undecanoyl-ACP:NADP+ oxidoreductase, EC 1.1.1.0
   NADPH + H+ + 10-methyl-3-oxo-undecanoyl-ACP <-> NADP + 10-methyl-3-hydroxy-undecanoyl-ACP  (cytosol)
   Genes: RS694_RS07920 and RS694_RS15580 and RS694_RS04175 and RS694_RS11640 and RS694_RS17745 and RS694_RS09745 and RS694_RS15290 and RS694_RS18935 and RS694_RS11985 and RS694_RS14610 and RS694_RS09875

194. acyl-CoA dehydrogenase (dodecanoyl-CoA)
   NADH + H+ + (2E)-Dodecenoyl-CoA -> NAD + Lauroyl-CoA  (cytosol)
   Genes: RS694_RS11095 and RS694_RS17510

195. rxn04133
   H2O + 5-Hydroxyisourate -> CO2 + H+ + Allantoin  (cytosol)

196. Cystathionine L-homocysteine-lyase (deaminating), EC 4.4.1.8
   H2O + Cystathionine -> NH3 + Pyruvate + Homocysteine  (cytosol)
   Genes: RS694_RS11285

197. 2-Acetolactate pyruvate-lyase (carboxylating), EC 2.2.1.6
   TPP + ALCTT <-> Pyruvate + 2-Hydroxyethyl-ThPP  (cytosol)
   Genes: RS694_RS07570 and RS694_RS07565

198. (S)-2-Aceto-2-hydroxybutanoate pyruvate-lyase (carboxylating), EC 2.2.1.6
   2-Oxobutyrate + 2-Hydroxyethyl-ThPP <-> TPP + 2-Aceto-2-hydroxybutanoate  (cytosol)
   Genes: RS694_RS07570 and RS694_RS07565

199. trans-Octodec-2-enoyl-ACP:NAD+ oxidoreductase (A-specific), EC 1.3.1.0
   NADH + H+ + trans-Octodec-2-enoyl-ACP -> NAD + Octodecanoyl-ACP  (cytosol)
   Genes: RS694_RS10115

200. 2-Methylpropanoyl-CoA:oxygen 2,3-oxidoreductase, EC 1.3.99.2
   O2 + 2 Isobutyryl-CoA -> 2 H2O + 2 Methacrylyl-CoA  (cytosol)
   Genes: RS694_RS03285 and RS694_RS10270

201. 2-octaprenyl-6-methoxyphenol hydroxylase
   O2 + 2-Octaprenyl-6-methoxyphenol -> H2O + 2-Octaprenyl-6-methoxy-1,4-benzoquinone  (cytosol)

202. menaquinone biosynthesis protein-related, EC 2.5.1.64, 4.1.1.71, 4.1.3.-
   2-Oxoglutarate + H+ + Isochorismate -> CO2 + Pyruvate + SHCHC  (cytosol)

203. Adenosine 3',5'-bisphosphate 3'-phosphohydrolase, EC 3.1.3.7
   H2O + Adenosine 3-5-bisphosphate -> Phosphate + AMP  (cytosol)

204. Methyltransferase, EC 2.1.1.-
   S-Adenosyl-L-methionine + Tetrahydropteroyltri-L-glutamate -> S-Adenosyl-homocysteine + H+ + 5-Methyltetrahydropteroyltri-L-glutamate  (cytosol)
   Genes: RS694_RS05965

205. peptide-methionine:thioredoxin-disulfide S-oxidoreductase, EC 1.8.4.12
   H2O + trdox + Peptide-L-methionine <-> trdrd + Peptide-L-methionine (R)-S-oxide  (cytosol)
   Genes: RS694_RS09795

206. hydrogen peroxide reductase (thioredoxin), EC 1.11.1.-
   H2O2 + trdrd -> 2 H2O + trdox  (cytosol)
   Genes: RS694_RS00730 and RS694_RS07395 and RS694_RS14395

207. S-Adenosyl-L-methionine hydrolase, EC 3.3.1.2
   H+ + 5-Methylthioadenosine + L-Homoserine -> H2O + S-Adenosyl-L-methionine  (cytosol)

208. Spermidine synthase
   S-Adenosyl-L-methionine + Putrescine -> CO2 + 5-Methylthioadenosine + Spermidine  (cytosol)